One subsystem of Generated by homology with MetaCyc database (JunGeng/Microbiota-D3), a genome-scale metabolic model of Granulicatella elegans ATCC 700633: 3 reactions and 3 genes.

reaction | equation | compartment | EC | gene rule | PMID
acyl phosphate:glycerol-3-phosphate acyltransferase | Acyl-Phosphates + sn-glycerol 3-phosphate -> ACYL-SN-GLYCEROL-3P + phosphate | system | - | WP_006702666.1 | -
1-acylglycerol-3-phosphate acyltransferase;lysophosphatidate acyltransferase;acyl-[acp]:1-acyl-sn-glycerol-3-phosphate 2-O-acyltransferase;1-acyl-sn-gylcerol-3-phosphate acyl transferase | Acyl-[acyl-carrier protein] + ACYL-SN-GLYCEROL-3P -> Acyl carrier protein + 1-acyl-2-hexadecenoyl-sn-glycero-3-phosphate | system | 2.3.1.51 | WP_006702636.1 | -
phosphatidate cytidylyltransferase;CTP:phosphatidate cytidyltransferase;CDP-diacylglycerol synthase | CTP + 1-acyl-2-hexadecenoyl-sn-glycero-3-phosphate + H+ -> CDP-DAG + diphosphate | system | 2.7.7.41 | WP_006702769.1 | -

Genes: WP_006702769.1, WP_006702666.1, WP_006702636.1

Subsystem: CDP-diacylglycerol biosynthesis III